Glutamate metabolism in an organism or community that the file does not name
Subsystem of iFap484 (SophiaSantos/DesignOptimizationMicrobialCommunities), a genome-scale metabolic model of an organism or community that the file does not name. It holds 3 reactions.
The model file names no subsystems; reactions are grouped by the subsystem or pathway that their identifiers have in BiGG, VMH, KEGG or MetaCyc, so a group may be only a fragment of its pathway.

reaction | equation | compartment | EC | gene rule | PMID
Glutamine synthetase | L-Glutamate_C5H9NO4 + Ammonium_H3N + ATP → H+ + L-Glutamine + Phosphate_H3O4P + ADP_C10H15N5O10P2 | cytosol | 6.3.1.2 | - | -
Glutamate synthase (NADPH) | H+ + NADPH_C21H30N7O17P3 + 2-Oxoglutarate + L-Glutamine → NADP+_C21H28N7O17P3 + 2 L-Glutamate_C5H9NO4 | cytosol | 1.4.1.13 | - | -
Glutamate dehydrogenase (NADP) | NADP+_C21H28N7O17P3 + H2O_H2O + L-Glutamate_C5H9NO4 ⇌ H+ + NADPH_C21H30N7O17P3 + Ammonium_H3N + 2-Oxoglutarate | cytosol | 1.4.1.13, 1.4.1.3, 1.4.1.4 | - | -